AGORA 1.03 Alistipes putredinis DSM 17216: Purine synthesis
Organism: Alistipes putredinis DSM 17216
11 reactions and 10 genes.

1. adenylsuccinate lyase (ADSL1r), EC 4.3.2.2
   N6-(1,2-Dicarboxyethyl)-AMP <-> AMP + Fumarate  (cytosol)
   Genes: g.1522.peg.1247

2. adenylosuccinate lyase (ADSL2r), EC 4.3.2.2
   (S)-2-[5-Amino-1-(5-phospho-D-ribosyl)imidazole-4-carboxamido]succinate <-> 5-Amino-1-(5-Phospho-D-ribosyl)imidazole-4-carboxamide + Fumarate  (cytosol)
   Genes: g.1522.peg.1247

3. Phosphoribosylaminoimidazolecarboxamide Formyltransferase (AICART), EC 2.1.2.3
   10-Formyltetrahydrofolate + 5-Amino-1-(5-Phospho-D-ribosyl)imidazole-4-carboxamide <-> 5-Formamido-1-(5-phospho-D-ribosyl)imidazole-4-carboxamide + 5,6,7,8-Tetrahydrofolate  (cytosol)
   Genes: g.1522.peg.1121

4. IMP Cyclohydrolase (IMPC), EC 2.1.2.3, 3.5.4.10
   H2O + IMP <-> 5-Formamido-1-(5-phospho-D-ribosyl)imidazole-4-carboxamide  (cytosol)
   Genes: g.1522.peg.1121

5. Glutamine Phosphoribosyldiphosphate Amidotransferase (GLUPRT), EC 2.4.2.14
   L-glutamine + H2O + 5-Phospho-alpha-D-ribose 1-diphosphate -> L-glutamate(1-) + Diphosphate + 5-Phospho-beta-D-ribosylamine  (cytosol)
   Genes: g.1522.peg.1314

6. phosphoribosylglycinamide synthetase (PRAGS)
   ATP + Glycine + 5-Phospho-beta-D-ribosylamine -> ADP + N1-(5-Phospho-D-ribosyl)glycinamide + H+ + phosphate  (cytosol)
   Genes: g.1522.peg.1109

7. phosphoribosylglycinamide formyltransferase, irreversible (GARFTi)
   10-Formyltetrahydrofolate + N1-(5-Phospho-D-ribosyl)glycinamide -> N2-Formyl-N1-(5-phospho-D-ribosyl)glycinamide + H+ + 5,6,7,8-Tetrahydrofolate  (cytosol)
   Genes: g.1522.peg.1002

8. Phosphoribosylformylglycinamidine Synthase (PRFGS), EC 6.3.5.3
   ATP + N2-Formyl-N1-(5-phospho-D-ribosyl)glycinamide + L-glutamine + H2O -> ADP + 2-(Formamido)-N1-(5-phospho-D-ribosyl)acetamidine + L-glutamate(1-) + H+ + phosphate  (cytosol)
   Genes: g.1522.peg.1649

9. phosphoribosylaminoimidazole synthase (PRAIS), EC 6.3.3.1
   ATP + 2-(Formamido)-N1-(5-phospho-D-ribosyl)acetamidine -> ADP + 5-amino-1-(5-phospho-D-ribosyl)imidazole + 2 H+ + phosphate  (cytosol)
   Genes: g.1522.peg.1427

10. Phosphoribosylaminoimidazole carboxylase (AIRC4)
   5-amino-1-(5-phospho-D-ribosyl)imidazole + ATP + Bicarbonate -> 5-amino-1-(5-phospho-D-ribosyl)imidazole-4-carboxylate + ADP + H+ + phosphate  (cytosol)
   Genes: g.1522.peg.1116 and g.1522.peg.1996

11. phosphoribosylaminoimidazolesuccinocarboxamide synthase (PRASCSi), EC 6.3.2.6
   5-amino-1-(5-phospho-D-ribosyl)imidazole-4-carboxylate + L-aspartate(1-) + ATP -> (S)-2-[5-Amino-1-(5-phospho-D-ribosyl)imidazole-4-carboxamido]succinate + ADP + H+ + phosphate  (cytosol)
   Genes: g.1522.peg.1721

Genes: g.1522.peg.1247, g.1522.peg.1121, g.1522.peg.1116, g.1522.peg.1996, g.1522.peg.1002, g.1522.peg.1314, g.1522.peg.1109, g.1522.peg.1427, g.1522.peg.1721, g.1522.peg.1649